Zeatin biosynthesis in Enterobacter cloacae subsp. dissolvens SDM
Subsystem of Path2Models BMID000000142534, a genome-scale metabolic model of Enterobacter cloacae subsp. dissolvens SDM. It holds 1 reaction and 1 gene.
The model assigns no subsystems; reactions are grouped by the KEGG pathway of their KEGG reaction, so a group may be only a fragment of its pathway. Arrows are two-way because the pipeline did not curate directions.

1. delta2-isopentenyl-diphosphate:tRNA isopentenyltransferase (MNXR59223_i), EC 2.5.1.75, 2.5.1.8
   Dimethylallyl diphosphate + polynucleotide ⇌ diphosphate(3-) + tRNA containing 6-isopentenyladenosine  (intracellular)
   Genes: A3UG_02085